Valine, leucine and isoleucine degradation in Limosilactobacillus ingluviei DSM 15946
Subsystem of Lactobacillus ingluviei DSM 15946 (Tjmoutinho/Lactobacillus), a genome-scale metabolic model of Limosilactobacillus ingluviei DSM 15946. It holds 7 reactions and 4 genes.
The model file names no subsystems; reactions are grouped by the subsystem or pathway that their identifiers have in BiGG, VMH, KEGG or MetaCyc, so a group may be only a fragment of its pathway.

1. (2S,3S)-3-hydroxy-2-methylbutanoyl-CoA:NAD+ oxidoreductase, EC 1.1.1.178, 1.1.1.35
   NAD + 2-methyl-3-hydroxy-butyryl-CoA ⇌ NADH + H+ + 2-Methylacetoacetyl-CoA  (cytosol)
   Genes: 1423760_._3_._peg_._892 or 1423760_._3_._peg_._892

2. acetyl-CoA:propanoyl-CoA 2-C-acetyltransferase, EC 2.3.1.16, 2.3.1.9
   Acetyl-CoA + Propionyl-CoA ⇌ CoA + 2-Methylacetoacetyl-CoA  (cytosol)
   Genes: 1423760_._3_._peg_._865

3. L-Isoleucine:2-oxoglutarate aminotransferase, EC 2.6.1.42
   2-Oxoglutarate + L-Isoleucine ⇌ L-Glutamate + 3MOP  (cytosol)
   Genes: 1423760_._3_._peg_._803

4. L-Valine:2-oxoglutarate aminotransferase, EC 2.6.1.42, 2.6.1.6
   2-Oxoglutarate + L-Valine ⇌ L-Glutamate + 3-Methyl-2-oxobutanoate  (cytosol)
   Genes: 1423760_._3_._peg_._803

5. L-Leucine:2-oxoglutarate aminotransferase, EC 2.6.1.42, 2.6.1.6, 2.6.1.67
   2-Oxoglutarate + L-Leucine ⇌ L-Glutamate + 4MOP  (cytosol)
   Genes: 1423760_._3_._peg_._803

6. (2S)-alpha-Leucine 2,3-aminomutase, EC 5.4.3.7
   L-Leucine ⇌ L-beta-Leucine  (cytosol)
   Genes: 1423760_._3_._peg_._1926

7. (2S,3S)-3-Hydroxy-2-methylbutanoyl-CoA hydro-liase, EC 4.2.1.17
   2-methyl-3-hydroxy-butyryl-CoA → H2O + Tiglyl-CoA  (cytosol)